1419876.0 (lanl/friendlyNets): Galactose metabolism
Organism: Blastomonas sp. CACIA14H2
9 reactions and 5 genes.
The model file names no subsystems; reactions are grouped by the subsystem or pathway that their identifiers have in BiGG, VMH, KEGG or MetaCyc, so a group may be only a fragment of its pathway.

reaction | equation | compartment | EC | gene rule | PMID
UDPglucose 4-epimerase | UDP-glucose <-> UDP-galactose | cytosol | 5.1.3.2 | ESZ86547.1 | -
UDP-D-galactopyranose furanomutase | UDP-galactose <-> UDP-D-galacto-1,4-furanose | cytosol | 5.4.99.9 | ESZ88260.1 | -
UDPglucose:alpha-D-galactose-1-phosphate uridylyltransferase | UDP-glucose + D-Galactose 1-phosphate <-> UDP-galactose + Glucose-1-phosphate | cytosol | 2.7.7.12 | ESZ88954.1 | -
a-galactosidase (stachyose) | Stachyose + H2O -> Galactose + Melitose | cytosol | 3.2.1.22 | ESZ88952.1 | -
melibiose galactohydrolase | H2O + Melibiose <-> D-Glucose + Galactose | cytosol | 3.2.1.22 | ESZ88952.1 | -
ATP:D-galactose 1-phosphotransferase | ATP + Galactose -> ADP + H+ + D-Galactose 1-phosphate | cytosol | 2.7.1.6 | ESZ88955.1 | -
UTP:alpha-D-galactose-1-phosphate uridylyltransferase | D-Galactose 1-phosphate + UTP -> PPi + UDP-galactose | cytosol | 2.7.7.10 | ESZ88954.1 | -
Raffinose galactohydrolase | Melitose + H2O -> Sucrose + Galactose | cytosol | 3.2.1.22 | ESZ88952.1 | -
rxn03838 | Manninotriose + H2O -> Galactose + Melibiose | cytosol | 3.2.1.22 | ESZ88952.1 | -